Tryptophan metabolism - Rhodococcus pyridinivorans TG9
KEGG pathway rby00380
Organism: Rhodococcus pyridinivorans TG9 (Prokaryotes > Bacteria > Actinomycetota > Rhodococcus)
The steps and any description are KEGG's general ones. This genome's genes are matched to them by orthology.
Class: Metabolism > Amino acid metabolism

Reactions:
- 2-Aminomuconate semialdehyde => 2-Aminomuconate. 2-Aminomuconate semialdehyde + NAD+ + H2O <=> 2-Aminomuconate + H+ + NADH (R03889, EC 1.2.1.32). Catalysed by aminomuconate-semialdehyde/2-hydroxymuconate-6-semialdehyde dehydrogenase: CEJ39_23380.
- 3-Hydroxyanthranilate => Cinnavalininate. 2 3-Hydroxyanthranilate + 4 Oxygen <=> Cinnavalininate + 2 Superoxide + 2 Hydrogen peroxide + 2 H+ (R02670, EC 1.11.1.21, 1.11.1.6). Catalysed by catalase: CEJ39_03240, CEJ39_03190, CEJ39_04745; catalase-peroxidase: katG (CEJ39_16725).
- Indole-3-acetaldehyde => Indole-3-acetate. Indole-3-acetaldehyde + NAD+ + H2O <=> Indole-3-acetate + NADH + H+ (R02678, EC 1.2.1.3). Catalysed by aldehyde dehydrogenase (NAD+): CEJ39_06595, CEJ39_10155, CEJ39_22480.
- (Indol-3-yl)acetamide => Indole-3-acetate. (Indol-3-yl)acetamide + H2O <=> Indole-3-acetate + Ammonia (R03096, EC 3.5.1.4). Catalysed by amidase: CEJ39_23320, CEJ39_17315.
- 2-Oxoadipate => Glutaryl-CoA. 2-Oxoadipate + CoA + NAD+ <=> Glutaryl-CoA + CO2 + NADH + H+ (R01933, EC 1.2.1.-). Catalysed by dihydrolipoyl dehydrogenase: lpdA (CEJ39_20725).
- Glutaryl-CoA => Crotonoyl-CoA. Glutaryl-CoA + Electron-transferring flavoprotein <=> Crotonoyl-CoA + Reduced electron-transferring flavoprotein + CO2 (R02488, EC 1.3.8.6). Catalysed by glutaryl-CoA dehydrogenase: CEJ39_00650.
- Crotonoyl-CoA => (S)-3-Hydroxybutanoyl-CoA. (S)-3-Hydroxybutanoyl-CoA <=> Crotonoyl-CoA + H2O (R03026, EC 4.2.1.17). Catalysed by enoyl-CoA hydratase: CEJ39_10405, CEJ39_17855; 3-hydroxyacyl-CoA dehydrogenase / enoyl-CoA hydratase / 3-hydroxybutyryl-CoA epimerase: CEJ39_04525.
- (S)-3-Hydroxybutanoyl-CoA => Acetoacetyl-CoA. (S)-3-Hydroxybutanoyl-CoA + NAD+ <=> Acetoacetyl-CoA + NADH + H+ (R01975, EC 1.1.1.35). Catalysed by 3-hydroxyacyl-CoA dehydrogenase: CEJ39_18055; 3-hydroxyacyl-CoA dehydrogenase / enoyl-CoA hydratase / 3-hydroxybutyryl-CoA epimerase: CEJ39_04525.
- Acetoacetyl-CoA => Acetyl-CoA. 2 Acetyl-CoA <=> CoA + Acetoacetyl-CoA (R00238, EC 2.3.1.9). Catalysed by acetyl-CoA C-acetyltransferase: CEJ39_10670, CEJ39_05575, CEJ39_05735, CEJ39_05765, CEJ39_00745, CEJ39_11215, CEJ39_10175, CEJ39_04520, CEJ39_08010, CEJ39_22385, CEJ39_02030, CEJ39_05515.
- 5-Hydroxyindoleacetaldehyde => 5-Hydroxyindoleacetate. 5-Hydroxyindoleacetaldehyde + NAD+ + H2O <=> 5-Hydroxyindoleacetate + H+ + NADH (R04903, EC 1.2.1.3). Catalysed by aldehyde dehydrogenase (NAD+): CEJ39_06595, CEJ39_10155, CEJ39_22480.
